One subsystem of AGORA 1.03 Acinetobacter calcoaceticus PHEA-2, a genome-scale metabolic model of Acinetobacter calcoaceticus PHEA-2: 3 reactions and 5 genes.

- 4 H+ [cytosol] + 0.5 O2 [cytosol] + Ubiquinol-8 [cytosol] -> H2O [cytosol] + 4 H+ [extracellular space] + Ubiquinone-8 [cytosol]. Cytochrome Cbb3 oxidase (Ubiquinol), encoded by 871585.3.peg.1648 and 871585.3.peg.1649 and 871585.3.peg.1650 and 871585.3.peg.1651.
- 4 H+ [cytosol] + Menaquinol 8 [cytosol] + 0.5 O2 [cytosol] -> H2O [cytosol] + 4 H+ [extracellular space] + Menaquinone 8 [cytosol]. Cytochrome oxidase, proton pump (Menaquinol), encoded by 871585.3.peg.1648 and 871585.3.peg.1649 and 871585.3.peg.1650 and 871585.3.peg.1651.
- H2O + Diphosphate -> H+ + 2 phosphate in the cytosol. Inorganic Diphosphatase (EC 3.6.1.1), encoded by g.3519.peg.2358.

Subsystem: Oxidative phosphorylation